AGORA2 Escherichia coli p0305293 3: NAD metabolism
Organism: Escherichia coli p0305293 3
18 reactions and 16 genes.

1. L-aspartate oxidase (ASPO1), EC 1.4.3.16
   L-aspartate + Water + O2 => Hydrogen peroxide + Ammonium + Oxaloacetate  (cytosol)
   Genes: ECP03052933_RS15845

2. L-aspartate oxidase (ASPO5), EC 1.4.3.16
   L-aspartate + Fumarate => proton + Iminoaspartate + Succinate  (cytosol)

3. quinolinate synthase (QULNS), EC 4.1.99.-
   Dihydroxyacetone phosphate + Iminoaspartate => 2 Water + hydrogenphosphate + quinolinate(2-)  (cytosol)
   Genes: 1116091.3.1114.peg

4. Nicotinate-Nucleotide Diphosphorylase (Carboxylating) (NNDPR), EC 2.4.2.19
   2 proton + 5-Phospho-alpha-D-ribose 1-diphosphate + quinolinate(2-) => Carbon dioxide + Nicotinate D-ribonucleotide + Diphosphate  (cytosol)
   Genes: 1116091.3.445.peg

5. Nicotinate-Nucleotide Adenylyltransferase (NNATr), EC 2.7.7.1, 2.7.7.18
   ATP + proton + Nicotinate D-ribonucleotide => Deamino-NAD+ + Diphosphate  (cytosol)
   Genes: 1116091.3.1018_4.peg

6. NAD synthase (nh3) (NADS1), EC 6.3.1.5, 6.3.5.1
   ATP + Deamino-NAD+ + Ammonium => AMP + proton + Nicotinamide adenine dinucleotide + Diphosphate  (cytosol)
   Genes: 1116091.3.2289.peg

7. Nicotinate-nucleotide dimethylbenzimidazole phosphoribosyltransferase (NNDMBRT), EC 2.4.2.21
   5,6-Dimethylbenzimidazole + Nicotinate D-ribonucleotide => N1-(5-Phospho-alpha-D-ribosyl)-5,6-dimethylbenzimidazole + proton + Nicotinate  (cytosol)
   Genes: ECP03052933_RS12965

8. NAPRTase (NAPRT), EC 2.4.2.11
   proton + Nicotinate + 5-Phospho-alpha-D-ribose 1-diphosphate => Nicotinate D-ribonucleotide + Diphosphate  (cytosol)
   Genes: ECP03052933_RS07030

9. Nicotinate D-Ribonucleotide Phosphohydrolase (NT5C), EC 3.1.3.-, 3.1.3.5
   Water + Nicotinate D-ribonucleotide => Nicotinate D-ribonucleoside + hydrogenphosphate  (cytosol)
   Genes: ECP03052933_RS04395

10. nucleotide phosphatase (NP1_r), EC 2.4.2.1
   proton + Nicotinate + alpha-D-Ribose 1-phosphate <=> Nicotinate D-ribonucleoside + hydrogenphosphate  (cytosol)
   Genes: ECP03052933_RS26035

11. L-aspartate oxidase (ASPO6), EC 1.4.3.16
   L-aspartate + O2 => Hydrogen peroxide + proton + Iminoaspartate  (cytosol)
   Genes: 1116091.3.3128.peg

12. NAD Kinase (NADK), EC 2.7.1.23
   ATP + Nicotinamide adenine dinucleotide => ADP + proton + Nicotinamide adenine dinucleotide phosphate  (cytosol)
   Genes: ECP03052933_RS16050

13. NAD kinase (dTTP) (NADK2), EC 2.7.1.23
   dTTP + Nicotinamide adenine dinucleotide => dTDP + proton + Nicotinamide adenine dinucleotide phosphate  (cytosol)
   Genes: ECP03052933_RS16050

14. nicotinamide-nucleotide adenylyltransferase (NMNAT), EC 2.7.7.1, 2.7.7.18
   ATP + proton + NMN => Nicotinamide adenine dinucleotide + Diphosphate  (cytosol)
   Genes: ECP03052933_RS26065

15. NMN phosphatase (NMNPH), EC 3.1.3.2
   ADP + proton + NMN => ATP + N-Ribosylnicotinamide  (cytosol)
   Genes: ECP03052933_RS26065

16. Purine-Nucleoside Phosphorylase (PNP), EC 2.4.2.-, 2.4.2.1
   hydrogenphosphate + N-Ribosylnicotinamide <=> proton + Nicotinamide + alpha-D-Ribose 1-phosphate  (cytosol)
   Genes: ECP03052933_RS26035

17. nicotinamidase (NNAM), EC 3.5.1.19
   Water + Nicotinamide => Nicotinate + Ammonium  (cytosol)
   Genes: ECP03052933_RS11735

18. NAD(P) transhydrogenase (B-specific) (THD1), EC 1.6.1.1
   Nicotinamide adenine dinucleotide + Nicotinamide adenine dinucleotide phosphate - reduced <=> Nicotinamide adenine dinucleotide - reduced + Nicotinamide adenine dinucleotide phosphate  (cytosol)
   Genes: ECP03052933_RS23450 or ECP03052933_RS10860 or ECP03052933_RS10855

Genes: ECP03052933_RS15845, 1116091.3.3128.peg, ECP03052933_RS16050, 1116091.3.2289.peg, ECP03052933_RS07030, ECP03052933_RS26065, ECP03052933_RS11735, 1116091.3.1018_4.peg, ECP03052933_RS12965, 1116091.3.445.peg, ECP03052933_RS26035, ECP03052933_RS04395, 1116091.3.1114.peg, ECP03052933_RS23450, ECP03052933_RS10860, ECP03052933_RS10855